Pathway: Biosynthesis of cofactors - Halomonas sp. FeN2 (part 2 of 2)
KEGG pathway hafn01240
Organism: Halomonas sp. FeN2 (Prokaryotes > Bacteria > other Gammaproteobacteria > Halomonas)
Derived from the reference map by orthology, which does not show that the pathway is active here.
Only part of this genome's gene assignments is listed here.

Cobalamin biosynthesis, anaerobic, uroporphyrinogen III => sirohydrochlorin => cobyrinate a,c-diamide (module M00924, partly present):
(5) Cobalt-factor III => Cobalt-precorrin 4. S-Adenosyl-L-methionine + Cobalt-factor III + Reduced acceptor <=> S-Adenosyl-L-homocysteine + Cobalt-precorrin 4 + Acceptor (R11580, EC 2.1.1.272). Catalysed by precorrin-3B C17-methyltransferase / cobalt-factor III methyltransferase: cobJ.
(6) Cobalt-precorrin 4 => Cobalt-precorrin 5A. Cobalt-precorrin 4 + S-Adenosyl-L-methionine <=> Cobalt-precorrin 5A + S-Adenosyl-L-homocysteine (R05810, EC 2.1.1.271). Catalysed by precorrin-4/cobalt-precorrin-4 C11-methyltransferase: cobM.
(7) Cobalt-precorrin 5A => Cobalt-precorrin 5B. Cobalt-precorrin 5A + H2O <=> Cobalt-precorrin 5B + Acetaldehyde (R07772, EC 3.7.1.12). Catalysed by cobalt-precorrin 5A hydrolase: KF947_02260.
(8) Cobalt-precorrin 5B => Cobalt-precorrin 6. Reaction R07773.
(9) Cobalt-precorrin 6 => Cobalt-dihydro-precorrin 6. Cobalt-precorrin 6 + NADH + H+ <=> Cobalt-dihydro-precorrin 6 + NAD+ (R05812, EC 1.3.1.106). Catalysed by precorrin-6A/cobalt-precorrin-6A reductase: KF947_02270.
(10) Cobalt-dihydro-precorrin 6 => Cobalt-precorrin 7. Cobalt-dihydro-precorrin 6 + S-Adenosyl-L-methionine <=> Cobalt-precorrin 7 + S-Adenosyl-L-homocysteine + CO2 (R07774, EC 2.1.1.196). Catalysed by precorrin-6B C5,15-methyltransferase / cobalt-precorrin-6B C5,C15-methyltransferase: cbiE.
(11) Cobalt-precorrin 7 => Cobalt-precorrin 8. Cobalt-precorrin 7 + S-Adenosyl-L-methionine <=> Cobalt-precorrin 8 + S-Adenosyl-L-homocysteine (R07775, EC 2.1.1.289). Catalysed by precorrin-6B C5,15-methyltransferase / cobalt-precorrin-6B C5,C15-methyltransferase: cbiE.
(12) Cobalt-precorrin 8 <=> Cobyrinate (R05814, EC 5.4.99.60). Catalysed by precorrin-8X/cobalt-precorrin-8 methylmutase: KF947_02285.
(13) Cobyrinate => Cob(II)yrinate a,c diamide. Cobyrinate + 2 L-Glutamine + 2 ATP + 2 H2O <=> Cob(II)yrinate a,c diamide + 2 L-Glutamate + 2 ADP + 2 Orthophosphate (R05815, EC 6.3.5.11). Catalysed by cobyrinic acid a,c-diamide synthase: KF947_02305.

Menaquinone biosynthesis, chorismate (+ polyprenyl-PP) => menaquinol (module M00116, partly present):
(1) Chorismate <=> Isochorismate (R01717, EC 5.4.4.2). Catalysed by menaquinone-specific isochorismate synthase: KF947_08180.
(2) Isochorismate => 2-Succinyl-5-enolpyruvyl-6-hydroxy-3-cyclohexene-1-carboxylate. Isochorismate + 2-Oxoglutarate <=> 2-Succinyl-5-enolpyruvyl-6-hydroxy-3-cyclohexene-1-carboxylate + CO2 (R08165, EC 2.2.1.9). Catalysed by 2-succinyl-5-enolpyruvyl-6-hydroxy-3-cyclohexene-1-carboxylate synthase: KF947_08175.
(3) 2-Succinyl-5-enolpyruvyl-6-hydroxy-3-cyclohexene-1-carboxylate => (1R,6R)-6-Hydroxy-2-succinylcyclohexa-2,4-diene-1-carboxylate. 2-Succinyl-5-enolpyruvyl-6-hydroxy-3-cyclohexene-1-carboxylate <=> (1R,6R)-6-Hydroxy-2-succinylcyclohexa-2,4-diene-1-carboxylate + Pyruvate (R08166, EC 4.2.99.20). Catalysed by 2-succinyl-6-hydroxy-2,4-cyclohexadiene-1-carboxylate synthase: menH (KF947_08170).
(4) (1R,6R)-6-Hydroxy-2-succinylcyclohexa-2,4-diene-1-carboxylate => 2-Succinylbenzoate. 2-Succinylbenzoate + H2O <=> (1R,6R)-6-Hydroxy-2-succinylcyclohexa-2,4-diene-1-carboxylate (R04031, EC 4.2.1.113). Catalysed by o-succinylbenzoate synthase: menC (KF947_08135).
(5) 2-Succinylbenzoate => 2-Succinylbenzoyl-CoA. ATP + 2-Succinylbenzoate + CoA <=> AMP + Diphosphate + 2-Succinylbenzoyl-CoA (R04030, EC 6.2.1.26). Catalysed by o-succinylbenzoate---CoA ligase: KF947_08115.
(6) 2-Succinylbenzoyl-CoA => 1,4-Dihydroxy-2-naphthoyl-CoA. 2-Succinylbenzoyl-CoA <=> 1,4-Dihydroxy-2-naphthoyl-CoA + H2O (R07263, EC 4.1.3.36). Catalysed by naphthoate synthase: menB (KF947_08140).
(7) 1,4-Dihydroxy-2-naphthoyl-CoA => 1,4-Dihydroxy-2-naphthoate. Reaction R07262.
(8) 1,4-Dihydroxy-2-naphthoate + all-trans-Polyprenyl diphosphate => Demethylmenaquinol. all-trans-Polyprenyl diphosphate + 1,4-Dihydroxy-2-naphthoate <=> Demethylmenaquinol + Diphosphate + CO2 (R10757, EC 2.5.1.74). Catalysed by 1,4-dihydroxy-2-naphthoate polyprenyltransferase: KF947_08190.
(9) Demethylmenaquinol => Menaquinol. Demethylmenaquinol + S-Adenosyl-L-methionine <=> Menaquinol + S-Adenosyl-L-homocysteine (R09736, EC 2.1.1.163). Catalysed by demethylmenaquinone methyltransferase / 2-methoxy-6-polyprenyl-1,4-benzoquinol methylase: ubiE.

Pimeloyl-ACP biosynthesis, BioC-BioH pathway, malonyl-ACP => pimeloyl-ACP (module M00572, partly present):
(1) Malonyl-[acyl-carrier protein] => Malonyl-[acp] methyl ester. S-Adenosyl-L-methionine + Malonyl-[acyl-carrier protein] <=> S-Adenosyl-L-homocysteine + Malonyl-[acp] methyl ester (R09543, EC 2.1.1.197). Catalysed by malonyl-CoA O-methyltransferase: KF947_14775.
(2) Malonyl-[acp] methyl ester => 3-Ketoglutaryl-[acp] methyl ester. Malonyl-[acp] methyl ester + Malonyl-[acyl-carrier protein] <=> 3-Ketoglutaryl-[acp] methyl ester + CO2 + Acyl-carrier protein (R10115, EC 2.3.1.179, 2.3.1.41). Catalysed by 3-oxoacyl-[acyl-carrier-protein] synthase I: fabB (KF947_12295); 3-oxoacyl-[acyl-carrier-protein] synthase II: fabF (KF947_05835), fabF (KF947_20275).
(3) 3-Ketoglutaryl-[acp] methyl ester => 3-Hydroxyglutaryl-[acp] methyl ester. 3-Ketoglutaryl-[acp] methyl ester + NADPH + H+ <=> 3-Hydroxyglutaryl-[acp] methyl ester + NADP+ (R10116, EC 1.1.1.100). Catalysed by 3-oxoacyl-[acyl-carrier protein] reductase: KF947_07545, KF947_09275, KF947_11260, fabG (KF947_20265), KF947_21125.
(4) 3-Hydroxyglutaryl-[acp] methyl ester => Enoylglutaryl-[acp] methyl ester. 3-Hydroxyglutaryl-[acp] methyl ester <=> Enoylglutaryl-[acp] methyl ester + H2O (R10117, EC 4.2.1.59). Catalysed by 3-hydroxyacyl-[acyl-carrier-protein] dehydratase: fabZ (KF947_14350).
(5) Enoylglutaryl-[acp] methyl ester => Glutaryl-[acp] methyl ester. Reaction R10118.
(6) Glutaryl-[acp] methyl ester => 3-Ketopimeloyl-[acp] methyl ester. Glutaryl-[acp] methyl ester + Malonyl-[acyl-carrier protein] <=> 3-Ketopimeloyl-[acp] methyl ester + CO2 + Acyl-carrier protein (R10119, EC 2.3.1.179, 2.3.1.41). Catalysed by 3-oxoacyl-[acyl-carrier-protein] synthase I: fabB; 3-oxoacyl-[acyl-carrier-protein] synthase II: fabF.
(7) 3-Ketopimeloyl-[acp] methyl ester => 3-Hydroxypimeloyl-[acp] methyl ester. 3-Ketopimeloyl-[acp] methyl ester + NADPH + H+ <=> 3-Hydroxypimeloyl-[acp] methyl ester + NADP+ (R10120, EC 1.1.1.100). Catalysed by 3-oxoacyl-[acyl-carrier protein] reductase: KF947_07545, KF947_09275, KF947_11260, fabG, KF947_21125.
(8) 3-Hydroxypimeloyl-[acp] methyl ester => Enoylpimeloyl-[acp] methyl ester. 3-Hydroxypimeloyl-[acp] methyl ester <=> Enoylpimeloyl-[acp] methyl ester + H2O (R10121, EC 4.2.1.59). Catalysed by 3-hydroxyacyl-[acyl-carrier-protein] dehydratase: fabZ.
(9) Enoylpimeloyl-[acp] methyl ester => Pimeloyl-[acyl-carrier protein] methyl ester. Reaction R10122.
(10) Pimeloyl-[acyl-carrier protein] methyl ester => Pimeloyl-[acyl-carrier protein]. Pimeloyl-[acyl-carrier protein] methyl ester + H2O <=> Pimeloyl-[acyl-carrier protein] + Methanol (R09725, EC 3.1.1.85). Catalysed by pimeloyl-[acyl-carrier protein] methyl ester esterase: KF947_14780.

Ubiquinone biosynthesis, O2-independent, prokaryotes, chorismate (+ polyprenyl-PP) => ubiquinol (module M00989, partly present):
(1) Chorismate <=> 4-Hydroxybenzoate. Reaction R01302 (KF947_11115), as in step 1 of module M00117.
(2) 4-Hydroxybenzoate + all-trans-Polyprenyl diphosphate => 4-Hydroxy-3-polyprenylbenzoate. Reaction R05000 (ubiA), as in step 2 of module M00117.
(3) 4-Hydroxy-3-polyprenylbenzoate => 2-Polyprenylphenol. Reaction R04985 (ubiD, KF947_01890), as in step 3 of module M00117.
(4) 2-Polyprenylphenol => 2-Polyprenyl-6-hydroxyphenol. 2-Polyprenylphenol + Prephenate + Acceptor <=> 2-Polyprenyl-6-hydroxyphenol + Phenylpyruvate + CO2 + Reduced acceptor (R13439, EC 1.97.1.15). Catalysed by 2-(all-trans-polyprenyl)phenol 6-hydroxylase (prephenate) UbiU: KF947_01250; 2-(all-trans-polyprenyl)phenol 6-hydroxylase (prephenate) UbiV: KF947_01255.
(5) 2-Polyprenyl-6-hydroxyphenol => 2-Polyprenyl-6-methoxyphenol. Reaction R08769 (ubiG), as in step 5 of module M00117.
(6) 2-Polyprenyl-6-methoxyphenol => 2-Methoxy-6-all-trans-polyprenyl-1,4-benzoquinol. 2-Polyprenyl-6-methoxyphenol + Prephenate + Acceptor <=> 2-Methoxy-6-all-trans-polyprenyl-1,4-benzoquinol + Phenylpyruvate + CO2 + Reduced acceptor (R13440, EC 1.97.1.15). Catalysed by 2-(all-trans-polyprenyl)phenol 6-hydroxylase (prephenate) UbiU: KF947_01250; 2-(all-trans-polyprenyl)phenol 6-hydroxylase (prephenate) UbiV: KF947_01255.
(7) 2-Methoxy-6-all-trans-polyprenyl-1,4-benzoquinol => 5-Methoxy-2-methyl-3-(all-trans-polyprenyl)benzene-1,4-diol. Reaction R09737 (ubiE), as in step 7 of module M00117.
(8) 5-Methoxy-2-methyl-3-(all-trans-polyprenyl)benzene-1,4-diol => 3-Demethylubiquinol. 5-Methoxy-2-methyl-3-(all-trans-polyprenyl)benzene-1,4-diol + Prephenate + Acceptor <=> 3-Demethylubiquinol + Phenylpyruvate + CO2 + Reduced acceptor (R13441, EC 1.97.1.15). Catalysed by 2-(all-trans-polyprenyl)phenol 6-hydroxylase (prephenate) UbiU: KF947_01250; 2-(all-trans-polyprenyl)phenol 6-hydroxylase (prephenate) UbiV: KF947_01255.
(9) 3-Demethylubiquinol => Ubiquinol. Reaction R12657 (ubiG), as in step 9 of module M00117.

Tetrahydrofolate biosynthesis, mediated by ribA and trpF, GTP => THF (module M00840, partly present):
(1) GTP => 2,5-Diamino-6-(5-phospho-D-ribosylamino)pyrimidin-4(3H)-one. Reaction R00425 (ribA, ribB), as in step 1 of module M00125.
(2) 2,5-Diamino-6-(5-phospho-D-ribosylamino)pyrimidin-4(3H)-one => Dihydroneopterin phosphate. Reaction R11072.
(3) Dihydroneopterin phosphate => 7,8-Dihydroneopterin. Reaction R04621.
(4) 7,8-Dihydroneopterin => 6-(Hydroxymethyl)-7,8-dihydropterin. 7,8-Dihydroneopterin <=> Glycolaldehyde + 6-(Hydroxymethyl)-7,8-dihydropterin (R03504, EC 4.1.2.25). Catalysed by 7,8-dihydroneopterin aldolase/epimerase/oxygenase: folB (KF947_05390).
(5) 6-(Hydroxymethyl)-7,8-dihydropterin => 6-Hydroxymethyl-7,8-dihydropterin diphosphate. ATP + 6-(Hydroxymethyl)-7,8-dihydropterin <=> AMP + 6-Hydroxymethyl-7,8-dihydropterin diphosphate (R03503, EC 2.7.6.3). Catalysed by 2-amino-4-hydroxy-6-hydroxymethyldihydropteridine diphosphokinase: folK (KF947_05395), folK (KF947_09880), folK (KF947_13375).
(6) From the product of step 4: 6-(Hydroxymethyl)-7,8-dihydropterin => Dihydropteroate. 6-(Hydroxymethyl)-7,8-dihydropterin + 4-Aminobenzoate <=> Dihydropteroate + H2O (R03066, EC 2.5.1.15). Catalysed by dihydropteroate synthase: folP (KF947_13285).
(7) From the product of step 5: 6-Hydroxymethyl-7,8-dihydropterin diphosphate => Dihydropteroate. 6-Hydroxymethyl-7,8-dihydropterin diphosphate + 4-Aminobenzoate <=> Diphosphate + Dihydropteroate (R03067, EC 2.5.1.15). Catalysed by dihydropteroate synthase: folP.
(8) Dihydropteroate => Dihydrofolate. ATP + Dihydropteroate + L-Glutamate <=> ADP + Orthophosphate + Dihydrofolate (R02237, EC 6.3.2.12, 6.3.2.17). Catalysed by dihydrofolate synthase / folylpolyglutamate synthase: folC (KF947_21630).
(9) Dihydrofolate <=> Tetrahydrofolate. Tetrahydrofolate + NAD+ <=> Dihydrofolate + NADH + H+ (R00936, EC 1.5.1.3). Catalysed by dihydrofolate reductase: KF947_19100. Alternatively: Tetrahydrofolate + NADP+ <=> Dihydrofolate + NADPH + H+ (R00939, EC 1.5.1.3). Catalysed by dihydrofolate reductase: KF947_19100.

De novo pyrimidine biosynthesis, glutamine (+ PRPP) => UMP (module M00051, partly present):
(1) L-Glutamine => Carbamoyl phosphate. 2 ATP + L-Glutamine + HCO3- + H2O <=> 2 ADP + Orthophosphate + L-Glutamate + Carbamoyl phosphate (R00575, EC 6.3.5.5). Catalysed by carbamoyl-phosphate synthase large subunit: carB (KF947_13260); carbamoyl-phosphate synthase small subunit: carA (KF947_13255).
(2) Carbamoyl phosphate => N-Carbamoyl-L-aspartate. Carbamoyl phosphate + L-Aspartate <=> Orthophosphate + N-Carbamoyl-L-aspartate (R01397, EC 2.1.3.2). Catalysed by aspartate carbamoyltransferase catalytic subunit: pyrB (KF947_11785).
(3) N-Carbamoyl-L-aspartate => (S)-Dihydroorotate. (S)-Dihydroorotate + H2O <=> N-Carbamoyl-L-aspartate (R01993, EC 3.5.2.3). Catalysed by dihydroorotase: pyrC (KF947_01055).
(4) (S)-Dihydroorotate => Orotate. (S)-Dihydroorotate + Quinone <=> Orotate + Hydroquinone (R01868, EC 1.3.5.2). Catalysed by dihydroorotate dehydrogenase: KF947_18300.
(5) Orotate + 5-Phospho-alpha-D-ribose 1-diphosphate => Orotidine 5'-phosphate. Orotidine 5'-phosphate + Diphosphate <=> Orotate + 5-Phospho-alpha-D-ribose 1-diphosphate (R01870, EC 2.4.2.10). Catalysed by orotate phosphoribosyltransferase: pyrE (KF947_11325).
(6) Orotidine 5'-phosphate => UMP. Orotidine 5'-phosphate <=> UMP + CO2 (R00965, EC 4.1.1.23). Catalysed by orotidine-5'-phosphate decarboxylase: pyrF (KF947_03245).

Thiamine biosynthesis, prokaryotes, AIR (+ DXP/glycine) => TMP/TPP (module M00895, partly present):
(1) Sulfur-carrier protein => Adenylyl-[sulfur-carrier protein]. Reaction R07459.
(2) Adenylyl-[sulfur-carrier protein] => Thiocarboxy-[sulfur-carrier protein]. Reaction R07461.
(3) New starting compound: Glycine => Iminoglycine. Glycine + Oxygen <=> Iminoglycine + Hydrogen peroxide (R07463, EC 1.4.3.19). Catalysed by glycine oxidase: thiO (KF947_07035).
(4) 1-Deoxy-D-xylulose 5-phosphate + Iminoglycine + Thiocarboxy-[sulfur-carrier protein] => 2-[(2R,5Z)-2-Carboxy-4-methylthiazol-5(2H)-ylidene]ethyl phosphate. 1-Deoxy-D-xylulose 5-phosphate + Iminoglycine + Thiocarboxy-[sulfur-carrier protein] <=> 2-[(2R,5Z)-2-Carboxy-4-methylthiazol-5(2H)-ylidene]ethyl phosphate + Sulfur-carrier protein + 2 H2O (R10247, EC 2.8.1.10). Catalysed by thiazole synthase: KF947_10330.
(5) 2-[(2R,5Z)-2-Carboxy-4-methylthiazol-5(2H)-ylidene]ethyl phosphate => 2-(2-Carboxy-4-methylthiazol-5-yl)ethyl phosphate. Reaction R09977.
(6) New starting compound: Aminoimidazole ribotide => 4-Amino-2-methyl-5-(phosphooxymethyl)pyrimidine. Aminoimidazole ribotide + S-Adenosyl-L-methionine <=> 4-Amino-2-methyl-5-(phosphooxymethyl)pyrimidine + 5'-Deoxyadenosine + L-Methionine + Formate + CO (R03472, EC 4.1.99.17). Catalysed by phosphomethylpyrimidine synthase: thiC (KF947_17150).
(7) 4-Amino-2-methyl-5-(phosphooxymethyl)pyrimidine => 4-Amino-5-hydroxymethyl-2-methylpyrimidine diphosphate. ATP + 4-Amino-2-methyl-5-(phosphooxymethyl)pyrimidine <=> ADP + 4-Amino-5-hydroxymethyl-2-methylpyrimidine diphosphate (R04509, EC 2.7.4.7). Catalysed by hydroxymethylpyrimidine/phosphomethylpyrimidine kinase: thiD (KF947_10425), KF947_11500.
(8) 4-Amino-5-hydroxymethyl-2-methylpyrimidine diphosphate + 2-(2-Carboxy-4-methylthiazol-5-yl)ethyl phosphate => Thiamin monophosphate. 4-Amino-5-hydroxymethyl-2-methylpyrimidine diphosphate + 2-(2-Carboxy-4-methylthiazol-5-yl)ethyl phosphate <=> Thiamin monophosphate + Diphosphate + CO2 (R10712, EC 2.5.1.3). Catalysed by thiamine-phosphate pyrophosphorylase: thiE (KF947_12685).
(9) Thiamin monophosphate => Thiamin diphosphate. ATP + Thiamin monophosphate <=> ADP + Thiamin diphosphate (R00617, EC 2.7.4.16). Catalysed by thiamine-monophosphate kinase: thiL (KF947_18850).

NAD biosynthesis, tryptophan => quinolinate => NAD (module M00912, partly present):
(1) L-Tryptophan => L-Formylkynurenine. L-Tryptophan + Oxygen <=> L-Formylkynurenine (R00678, EC 1.13.11.11). Catalysed by tryptophan 2,3-dioxygenase: kynA (KF947_20780).
(2) L-Formylkynurenine => L-Kynurenine. Reaction R01959.
(3) L-Kynurenine => 3-Hydroxy-L-kynurenine. Reaction R01960.
(4) 3-Hydroxy-L-kynurenine => 3-Hydroxyanthranilate. 3-Hydroxy-L-kynurenine + H2O <=> 3-Hydroxyanthranilate + L-Alanine (R02668, EC 3.7.1.3). Catalysed by kynureninase: kynU (KF947_20775).
(5) 3-Hydroxyanthranilate => 2-Amino-3-carboxymuconate semialdehyde. Reaction R02665.
(6) 2-Amino-3-carboxymuconate semialdehyde => Quinolinate. Quinolinate + H2O <=> 2-Amino-3-carboxymuconate semialdehyde (R04293). Non-enzymatic.
(7) Quinolinate => Nicotinate D-ribonucleotide. Reaction R03348 (KF947_06390), as in step 3 of module M00115.
(8) Nicotinate D-ribonucleotide => Deamino-NAD+. Reaction R03005 (nadD), as in step 4 of module M00115.
(9) Deamino-NAD+ => NAD+. Reaction R00257 (KF947_07025), as in step 5 of module M00115.

C1-unit interconversion, prokaryotes (module M00140, partly present):
(1) Tetrahydrofolate => 5,10-Methylenetetrahydrofolate. 5,10-Methylenetetrahydrofolate + Glycine + H2O <=> Tetrahydrofolate + L-Serine (R00945, EC 2.1.2.1). Catalysed by glycine hydroxymethyltransferase: KF947_08940, KF947_18565.
(2) 5,10-Methylenetetrahydrofolate <=> 5,10-Methenyltetrahydrofolate. 5,10-Methylenetetrahydrofolate + NADP+ <=> 5,10-Methenyltetrahydrofolate + NADPH (R01220, EC 1.5.1.5). Catalysed by methylenetetrahydrofolate dehydrogenase (NADP+) / methenyltetrahydrofolate cyclohydrolase: folD (KF947_01045).
(3) 5,10-Methenyltetrahydrofolate <=> 10-Formyltetrahydrofolate. 5,10-Methenyltetrahydrofolate + H2O <=> 10-Formyltetrahydrofolate + H+ (R01655, EC 3.5.4.9). Catalysed by methylenetetrahydrofolate dehydrogenase (NADP+) / methenyltetrahydrofolate cyclohydrolase: folD.
(4) 10-Formyltetrahydrofolate => Tetrahydrofolate. Reaction R00943.

Further reactions:
  Coproporphyrin III => Fe-coproporphyrin III. Fe-coproporphyrin III + 2 H+ <=> Coproporphyrin III + Fe2+ (R11329, EC 4.99.1.9). Catalysed by protoporphyrin/coproporphyrin ferrochelatase: KF947_03745.
  D-Glucose 1-phosphate => UDP-glucose. UTP + D-Glucose 1-phosphate <=> Diphosphate + UDP-glucose (R00289, EC 2.7.7.9). Catalysed by UTP--glucose-1-phosphate uridylyltransferase: galU (KF947_00860).
  UDP-glucose => UDP-glucuronate. UDP-glucose + H2O + 2 NAD+ <=> UDP-glucuronate + 2 NADH + 2 H+ (R00286, EC 1.1.1.22). Catalysed by UDPglucose 6-dehydrogenase: KF947_00855, KF947_07295.
  3-Aminopropanal => beta-Alanine. 3-Aminopropanal + NAD+ + H2O <=> beta-Alanine + NADH + H+ (R00904, EC 1.2.1.3). Catalysed by aldehyde dehydrogenase (NAD+): KF947_08405, KF947_11150.
  8-Amino-7-(carboxyamino)nonanoate => Dethiobiotin. 8-Amino-7-(carboxyamino)nonanoate + ATP <=> Dethiobiotin + ADP + Orthophosphate (R12934, EC 6.3.3.3). Catalysed by dethiobiotin synthetase: bioD.
  Chorismate => 4-Amino-4-deoxychorismate. Chorismate + L-Glutamine <=> 4-Amino-4-deoxychorismate + L-Glutamate (R01716, EC 2.6.1.85). Catalysed by para-aminobenzoate synthetase component I: pabB (KF947_03285).
  4-Amino-4-deoxychorismate => 4-Aminobenzoate. 4-Amino-4-deoxychorismate <=> 4-Aminobenzoate + Pyruvate (R05553, EC 4.1.3.38). Catalysed by 4-amino-4-deoxychorismate lyase: pabC (KF947_20280).
  Phylloquinone => Phylloquinol. Phylloquinone + NADH + H+ <=> Phylloquinol + NAD+ (R03816, EC 1.6.5.2). Catalysed by NAD(P)H dehydrogenase (quinone): KF947_04670; NAD(P)H dehydrogenase (quinone): wrbA (KF947_00715), wrbA (KF947_03935).
  Heme => Heme O. Heme + H2O + trans,trans-Farnesyl diphosphate <=> Heme O + Diphosphate (R07411, EC 2.5.1.141). Catalysed by heme o synthase: KF947_00110, cyoE (KF947_17110).
  Heme O => Heme A. Heme O + H2O + 2 Acceptor <=> Heme A + 2 Reduced acceptor (R07412, EC 1.17.99.9). Catalysed by heme a synthase: KF947_00105.
  GTP => 7,8-Dihydroneopterin 3'-triphosphate. GTP + H2O <=> 7,8-Dihydroneopterin 3'-triphosphate + Formate (R00424, EC 3.5.4.16). Catalysed by GTP cyclohydrolase IA: folE (KF947_21420); GTP cyclohydrolase IB: KF947_08885.
  4-Methyl-5-(2-phosphooxyethyl)thiazole + 4-Amino-5-hydroxymethyl-2-methylpyrimidine diphosphate => Thiamin monophosphate. 4-Amino-5-hydroxymethyl-2-methylpyrimidine diphosphate + 4-Methyl-5-(2-phosphooxyethyl)thiazole <=> Diphosphate + Thiamin monophosphate (R03223, EC 2.5.1.3). Catalysed by thiamine-phosphate pyrophosphorylase: thiE.
  Menaquinone => Menaquinol. Menaquinone + H+ + NADH <=> Menaquinol + NAD+ (R02964, EC 1.6.5.2). Catalysed by NAD(P)H dehydrogenase (quinone): KF947_04670; NAD(P)H dehydrogenase (quinone): wrbA.
  NAD+ => NADP+. ATP + NAD+ <=> ADP + NADP+ (R00104, EC 2.7.1.23). Catalysed by NAD+ kinase: KF947_02695.
  Dihydrofolate <=> Folate. Dihydrofolate + NAD+ <=> Folate + NADH + H+ (R02235, EC 1.5.1.3). Catalysed by dihydrofolate reductase: KF947_19100.
  Folate => Tetrahydrofolate. Tetrahydrofolate + 2 NAD+ <=> Folate + 2 NADH + 2 H+ (R00937, EC 1.5.1.3). Catalysed by dihydrofolate reductase: KF947_19100.
  Tetrahydrofolate <=> THF-L-glutamate. ATP + Tetrahydrofolate + L-Glutamate <=> ADP + Orthophosphate + THF-L-glutamate (R00942, EC 6.3.2.17). Catalysed by dihydrofolate synthase / folylpolyglutamate synthase: folC.
  Folate => Tetrahydrofolate. Tetrahydrofolate + 2 NADP+ <=> Folate + 2 NADPH + 2 H+ (R00940, EC 1.5.1.3). Catalysed by dihydrofolate reductase: KF947_19100.
  Dihydrofolate <=> Folate. Dihydrofolate + NADP+ <=> Folate + NADPH + H+ (R02236, EC 1.5.1.3). Catalysed by dihydrofolate reductase: KF947_19100.
  Thiamine => 5-(2-Hydroxyethyl)-4-methylthiazole + 4-Amino-5-hydroxymethyl-2-methylpyrimidine. Thiamine + H2O <=> 4-Amino-5-hydroxymethyl-2-methylpyrimidine + 5-(2-Hydroxyethyl)-4-methylthiazole + H+ (R02133, EC 3.5.99.2). Catalysed by thiaminase (transcriptional activator TenA): tenA (KF947_17155).
  4-Amino-5-hydroxymethyl-2-methylpyrimidine => 4-Amino-2-methyl-5-(phosphooxymethyl)pyrimidine. ATP + 4-Amino-5-hydroxymethyl-2-methylpyrimidine <=> ADP + 4-Amino-2-methyl-5-(phosphooxymethyl)pyrimidine (R03471, EC 2.7.1.49). Catalysed by hydroxymethylpyrimidine/phosphomethylpyrimidine kinase: thiD, KF947_11500.
  5-(2-Hydroxyethyl)-4-methylthiazole => 4-Methyl-5-(2-phosphooxyethyl)thiazole. ATP + 5-(2-Hydroxyethyl)-4-methylthiazole <=> ADP + 4-Methyl-5-(2-phosphooxyethyl)thiazole (R04448, EC 2.7.1.50). Catalysed by hydroxyethylthiazole kinase: thiM (KF947_12690).
  Enzyme N6-(dihydrolipoyl)lysine <=> Enzyme N6-(lipoyl)lysine. Enzyme N6-(dihydrolipoyl)lysine + NAD+ <=> Enzyme N6-(lipoyl)lysine + NADH + H+ (R07618, EC 1.8.1.4). Catalysed by dihydrolipoyl dehydrogenase: lpdA (KF947_18020).
  L-Methionine => S-Adenosyl-L-methionine. Orthophosphate + Diphosphate + S-Adenosyl-L-methionine <=> ATP + L-Methionine + H2O (R00177, EC 2.5.1.6). Catalysed by S-adenosylmethionine synthetase: metK (KF947_11865).
  Nicotinate => Nicotinate D-ribonucleotide. Nicotinate D-ribonucleotide + Diphosphate + ADP + Orthophosphate <=> Nicotinate + 5-Phospho-alpha-D-ribose 1-diphosphate + ATP + H2O + H+ (R01724, EC 6.3.4.21). Catalysed by nicotinate phosphoribosyltransferase: pncB (KF947_04025).
  Cob(I)alamin => Cobamide coenzyme. ATP + Cob(I)alamin <=> Triphosphate + Cobamide coenzyme (R01492, EC 2.5.1.17). Catalysed by cob(I)alamin adenosyltransferase: cobO.
  3-(4-Hydroxyphenyl)pyruvate => Homogentisate. 3-(4-Hydroxyphenyl)pyruvate + Oxygen <=> Homogentisate + CO2 (R02521, EC 1.13.11.27). Catalysed by 4-hydroxyphenylpyruvate dioxygenase: hppD (KF947_09470).
  5,6,7,8-Tetrahydromethanopterin => Tetrahydrosarcinapterin. ATP + 5,6,7,8-Tetrahydromethanopterin + L-Glutamate <=> ADP + Orthophosphate + Tetrahydrosarcinapterin (R09594, EC 6.3.2.33). Catalysed by tetrahydromethanopterin:alpha-L-glutamate ligase: KF947_19325.
  L-Cysteine => [Enzyme]-S-sulfanylcysteine. [Enzyme]-cysteine + L-Cysteine <=> [Enzyme]-S-sulfanylcysteine + L-Alanine (R07460, EC 2.8.1.7). Catalysed by cysteine desulfurase: KF947_14935.
  Reduced FMN => Dimethylbenzimidazole. Reduced FMN + Oxygen <=> Dimethylbenzimidazole + D-Erythrose 4-phosphate + H2O (R09083, EC 1.13.11.79). Catalysed by 5,6-dimethylbenzimidazole synthase: bluB (KF947_04665).
  7,8-Dihydrobiopterin => Tetrahydrobiopterin. Tetrahydrobiopterin + NADP+ <=> 7,8-Dihydrobiopterin + NADPH + H+ (R11765, EC 1.5.1.3). Catalysed by dihydrofolate reductase: KF947_19100.
  THF-polyglutamate <=> THF-polyglutamate. ATP + THF-polyglutamate(n) + L-Glutamate <=> ADP + Orthophosphate + THF-polyglutamate(n+1) (R04241, EC 6.3.2.17). Catalysed by dihydrofolate synthase / folylpolyglutamate synthase: folC.

Modules complete in this genome:
  Riboflavin biosynthesis, plants and bacteria, GTP => riboflavin/FMN/FAD (M00125)
  Adenine ribonucleotide biosynthesis, IMP => ADP,ATP (M00049)
  Pyrimidine ribonucleotide biosynthesis, UMP => UDP/UTP,CDP/CTP (M00052)
  NAD biosynthesis, aspartate => quinolinate => NAD (M00115)
  Ubiquinone biosynthesis, prokaryotes, chorismate (+ polyprenyl-PP) => ubiquinol (M00117)
  Glutathione biosynthesis, glutamate => glutathione (M00118)
  Pantothenate biosynthesis, valine/L-aspartate => pantothenate (M00119)
  Coenzyme A biosynthesis, pantothenate => CoA (M00120)
  Heme biosynthesis, plants and bacteria, glutamate => heme (M00121)
  Cobalamin biosynthesis, cobyrinate a,c-diamide => cobalamin (M00122)
  Biotin biosynthesis, pimeloyl-ACP/CoA => biotin (M00123)
  Pyridoxal phosphate biosynthesis, erythrose-4P => pyridoxal-P (M00124)
  Lipoic acid biosynthesis, plants and bacteria, octanoyl-ACP => dihydrolipoyl-E2/H (M00881)
  Molybdenum cofactor biosynthesis, GTP => molybdenum cofactor (M00880)
